Cardiolipin Biosynthesis CL(i-14:0/16:0/i-16:0/i-22:0) (SMP0235813)

Organism: Homo sapiens
Category: Metabolite Pathway / Metabolic

Summary
Cardiolipin (CL) is an important component of the inner mitochondrial membrane where it constitutes about 20% of the total lipid composition. It is essential for the optimal function of numerous enzymes that are involved in mitochondrial energy metabolism (Wikipedia). Cardiolipin biosynthesis occurs mainly in the mitochondria, but there also exists an alternative synthesis route for CDP-diacylglycerol that takes place in the endoplasmic reticulum. This second route may supplement this pathway. All membrane-localized enzymes are coloured dark green in the image. First, dihydroxyacetone phosphate (or glycerone phosphate) from glycolysis is used by the cytosolic enzyme glycerol-3-phosphate dehydrogenase [NAD(+)] to synthesize sn-glycerol 3-phosphate. Second, the mitochondrial outer membrane enzyme glycerol-3-phosphate acyltransferase esterifies an acyl-group to the sn-1 position of sn-glycerol 3-phosphate to form 1-acyl-sn-glycerol 3-phosphate (lysophosphatidic acid or LPA). Third, the enzyme 1-acyl-sn-glycerol-3-phosphate acyltransferase converts LPA into phosphatidic acid (PA or 1,2-diacyl-sn-glycerol 3-phosphate) by esterifying an acyl-group to the sn-2 position of the glycerol backbone. PA is then transferred to the inner mitochondrial membrane to continue cardiolipin synthesis. Fourth, magnesium-dependent phosphatidate cytidylyltransferase catalyzes the conversion of PA into CDP-diacylglycerol. Fifth, CDP-diacylglycerol--glycerol-3-phosphate 3-phosphatidyltransferase synthesizes phosphatidylglycerophosphate (PGP). Sixth, phosphatidylglycerophosphatase and protein-tyrosine phosphatase dephosphorylates PGP to form phosphatidylglycerol (PG). Last, cardiolipin synthase catalyzes the synthesis of cardiolipin by transferring a phosphatidyl group from a second CDP-diacylglycerol to PG. It requires a divalent metal cation cofactor.

Reactions among these elements
1. Dihydroxyacetone phosphate + NADH => Glycerol 3-phosphate + NAD; enzyme: Glycerol-3-phosphate dehydrogenase [NAD(+)], cytoplasmic (GPD1)
2. Isotetradecanoyl-CoA + Glycerol 3-phosphate => Coenzyme A + LysoPA(i-14:0/0:0); enzyme: Glycerol-3-phosphate acyltransferase (GPAM)

Proteins
Glycerol-3-phosphate dehydrogenase [NAD(+)], cytoplasmic (GPD1, P21695); 1-Acyl-sn-glycerol-3-phosphate acyltransferase epsilon (AGPAT5, Q9NUQ2); Phosphatidate cytidylyltransferase 2 (CDS2, O95674); CDP-diacylglycerol--glycerol-3-phosphate 3-phosphatidyltransferase, mitochondrial (PGS1, Q32NB8); Phosphatidylglycerophosphatase and protein-tyrosine phosphatase 1 (PTPMT1, Q8WUK0); Cardiolipin synthase (CRLS1, Q9UJA2); Glycerol-3-phosphate acyltransferase

Genes in the diagram
GPAM

Metabolites
CDP-DG(i-16:0/i-22:0); Coenzyme A; Cytidine monophosphate; Cytidine triphosphate; Dihydroxyacetone phosphate; Glycerol 3-phosphate; Hydrogen Ion; Isotetradecanoyl-CoA; LysoPA(i-14:0/0:0); NAD; NADH; PG(16:0/16:0); Phosphate; Pyrophosphate; Water

References
PMID 16678169, PMID 21173190, PMID 22409430, PMID 18238778, PMID 16460752, PMID 24549054, PMID 7772607, PMID 14702039, PMID 17974005